Valine, leucine, and isoleucine metabolism in Bacteroides fragilis 638R
Subsystem of Bacteroides fragilis 638R (cgj-tang/MAMBO_MCMC_run), a genome-scale metabolic model of Bacteroides fragilis 638R. It holds 24 reactions and 11 genes.
The model file names no subsystems; reactions are grouped by the subsystem or pathway that their identifiers have in BiGG, VMH, KEGG or MetaCyc, so a group may be only a fragment of its pathway.

1. dihydroxy-acid dehydratase (2,3-dihydroxy-3-methylbutanoate), EC 4.2.1.9
   (R)-2,3-Dihydroxy-3-methylbutanoate → 3-methyl-2-oxobutanoate + H2O  (cytosol)
   Genes: 862962.26.peg.3720 [g226]

2. 3-methyl-2-oxobutanoate synthase, EC 2.3.3.13, 4.1.3.12
   3-Carboxy-3-hydroxy-4-methylpentanoate + CoA + H+ ⇌ 3-methyl-2-oxobutanoate + Acetyl-CoA + H2O  (cytosol)
   Genes: 862962.26.peg.3422 [g8]

3. 2-isopropylmalate synthase, EC 4.1.3.12
   3-methyl-2-oxobutanoate + Acetyl-CoA + H2O → 3-Carboxy-3-hydroxy-4-methylpentanoate + CoA + H+  (cytosol)

4. 2-isopropylmalate hydratase, EC 4.2.1.33
   2-Isopropylmaleate + H2O ⇌ 3-Carboxy-3-hydroxy-4-methylpentanoate  (cytosol)
   Genes: 862962.26.peg.3421 [g384] and 862962.26.peg.3420 [g383]

5. valine transaminase, EC 2.6.1.42
   2-Oxoglutarate + L-valine ⇌ 3-methyl-2-oxobutanoate + L-glutamate(1-)  (cytosol)
   Genes: 862962.26.peg.4003 [g378]

6. isoleucine transaminase, EC 2.6.1.42
   2-Oxoglutarate + L-isoleucine ⇌ 3-methyl-2-oxopentanoate + L-glutamate(1-)  (cytosol)
   Genes: 862962.26.peg.4003 [g378]

7. leucine transaminase, EC 2.6.1.6
   2-Oxoglutarate + L-leucine ⇌ 4-methyl-2-oxopentanoate + L-glutamate(1-)  (cytosol)
   Genes: 862962.26.peg.4003 [g378]

8. citramalate synthase
   Acetyl-CoA + H2O + pyruvate → (R)-2-Methylmalate + CoA + H+  (cytosol)
   Genes: 862962.26.peg.3419 [g182]

9. (R)-2-methylmalate dehydratase
   (R)-2-Methylmalate ⇌ 2-Methylmaleate + H2O  (cytosol)

10. 3-isopropylmalate/(R)-2-methylmalate dehydratase
   2-Methylmaleate + H2O ⇌ D-erythro-3-Methylmalate  (cytosol)

11. 3-isopropylmalate dehydrogenase (EC 1.1.1.85)
   3-Carboxy-2-hydroxy-4-methylpentanoate + NAD+ ⇌ 3-Carboxy-4-methyl-2-oxopentanoate + H+ + NADH  (cytosol)
   Genes: 862962.26.peg.3418 [g382]

12. 2-Oxo-4-methyl-3-carboxypentanoate decarboxylation, EC 1.1.1.85
   3-Carboxy-4-methyl-2-oxopentanoate + H+ → 4-methyl-2-oxopentanoate + CO2  (cytosol)

13. 3-isopropylmalate dehydratase, EC 4.2.1.33
   3-Carboxy-2-hydroxy-4-methylpentanoate ⇌ 2-Isopropylmaleate + H2O  (cytosol)
   Genes: 862962.26.peg.3420 [g383] and 862962.26.peg.3421 [g384]

14. ketol-acid reductoisomerase (2,3-dihydroxy-3-methylbutanoate), EC 1.1.1.86
   (R)-2,3-Dihydroxy-3-methylbutanoate + NADP+ ⇌ (S)-2-Acetolactate + H+ + NADPH  (cytosol)
   Genes: 862962.26.peg.3715 [g1]

15. (S)-2-Acetolactate isomerase, EC 5.4.99.3, 1.1.1.86
   (S)-2-Acetolactate ⇌ 2-Oxo-3-hydroxyisovalerate  (cytosol)
   Genes: 862962.26.peg.3715 [g1]

16. ketol-acid reductoisomerase (2,3-dihydroxy-3-methylbutanoate), EC 1.1.1.86
   (R)-2,3-Dihydroxy-3-methylbutanoate + NADP+ ⇌ 2-Oxo-3-hydroxyisovalerate + H+ + NADPH  (cytosol)
   Genes: 862962.26.peg.3715 [g1]

17. Leucine oxidation by gut bacteria
   2 H2O + 3 L-leucine → CO2 + 2 Isocaproate + Isovalerate, 3-Methylbutanoate + 3 Ammonium  (cytosol)

18. L-threonine deaminase, EC 4.3.1.19
   L-threonine → 2-Oxobutanoate + Ammonium  (cytosol)

19. (S)-2-Aceto-2-hydroxybutanoate pyruvate-lyase (carboxylating), EC 2.2.1.6
   2-Oxobutanoate + Hydroxy ethyl Thiamin diphosphate ⇌ (S)-2-Aceto-2-hydroxybutanoate + Thiamine diphosphate  (cytosol)
   Genes: 862962.26.peg.2667 [g45] or (862962.26.peg.3718 [g46] and 862962.26.peg.3719 [g47])

20. (S)-2-Aceto-2-hydroxybutanoate isomerase, EC 1.1.1.86, 5.4.99.3
   (S)-2-Aceto-2-hydroxybutanoate ⇌ (R)-3-Hydroxy-3-methyl-2-oxopentanoate  (cytosol)
   Genes: 862962.26.peg.3715 [g1]

21. (R)-2,3-Dihydroxy-3-methylpentanoate:NADP+ oxidoreductase, EC 1.1.1.86
   (R)-2,3-Dihydroxy-3-methylpentanoate + NADP+ ⇌ (R)-3-Hydroxy-3-methyl-2-oxopentanoate + H+ + NADPH  (cytosol)
   Genes: 862962.26.peg.3715 [g1]

22. ketol-acid reductoisomerase (2-Acetolactate), EC 1.1.1.86
   (S)-2-Aceto-2-hydroxybutanoate + H+ + NADPH ⇌ (R)-2,3-Dihydroxy-3-methylpentanoate + NADP+  (cytosol)
   Genes: 862962.26.peg.3715 [g1]

23. Dihydroxy-acid dehydratase (2,3-dihydroxy-3-methylpentanoate), EC 4.2.1.9
   (R)-2,3-Dihydroxy-3-methylpentanoate → 3-methyl-2-oxopentanoate + H2O  (cytosol)
   Genes: 862962.26.peg.3720 [g226]

24. Valine oxidation by gut bacteria
   4 H2O + 5 L-valine → CO2 + H+ + 6 Isobutyrate, 2-Methylpropanoate + 5 Ammonium  (cytosol)